Atrazine degradation in Lactiplantibacillus plantarum
Subsystem of Lactobacillus plantarum strain DSM 13273 (Tjmoutinho/Lactobacillus), a genome-scale metabolic model of Lactiplantibacillus plantarum. It holds 4 reactions and 3 genes.
The model file names no subsystems; reactions are grouped by the subsystem or pathway that their identifiers have in BiGG, VMH, KEGG or MetaCyc, so a group may be only a fragment of its pathway.

- H2O + H+ + Cyromazine ⇌ NH3 + N-Cyclopropylammeline in the cytosol. rxn04779 (EC 3.5.4.-), encoded by 1590_._166_._peg_._3331.
- H2O + H+ + N-Cyclopropylammeline ⇌ NH3 + N-Cyclopropylammelide in the cytosol. rxn04780 (EC 3.5.4.-), encoded by 1590_._166_._peg_._3331.
- H2O + H+ + N-Cyclopropylammelide ⇌ Cyanuric acid + Cyclopropylamine in the cytosol. rxn04781 (EC 3.5.4.-), encoded by 1590_._166_._peg_._3331.
- H2O + Biuret ⇌ NH3 + Allophanate in the cytosol. biuret amidohydrolase (EC 3.5.1.84), encoded by 1590_._166_._peg_._1235 or 1590_._166_._peg_._3351.

Genes: 1590_._166_._peg_._3331, 1590_._166_._peg_._1235, 1590_._166_._peg_._3351